One subsystem of Clostridium_difficile_CD196_SEED_model (yw595/SEED), a genome-scale metabolic model of Clostridioides difficile CD196: 7 reactions and 7 genes.
The model file names no subsystems; reactions are grouped by the subsystem or pathway that their identifiers have in BiGG, VMH, KEGG or MetaCyc, so a group may be only a fragment of its pathway.

- ATP + H+ + Propionate <-> ADP + Propionyl phosphate in the cytosol. ATP:acetate phosphotransferase (EC 2.7.2.1), encoded by peg.1074.
- Phosphate + H+ + Propionyl-CoA <-> CoA + Propionyl phosphate in the cytosol. acetyl-CoA:phosphate acetyltransferase (EC 2.3.1.8), encoded by AUTOCOMPLETION.
- CoA + 2-Oxobutyrate <-> Formate + Propionyl-CoA in the cytosol. Acetyl-CoA:formate C-acetyltransferase (EC 2.3.1.54), encoded by (peg.741) or (peg.3251) or (peg.168) or (peg.1011).
- ATP + CoA + Propionate <-> ADP + Phosphate + Propionyl-CoA in the cytosol. Propanoate:CoA ligase (ADP-forming) (EC 6.2.1.13), encoded by AUTOCOMPLETION.
- Glycerone-phosphate -> Phosphate + H+ + 2-Oxopropanal in the cytosol. Glycerone-phosphate phospho-lyase (EC 4.2.3.3), encoded by peg.1052.
- NAD + CoA + 3-Oxo-2-methylpropanoate <-> NADH + H+ + L-methylmalonyl-CoA in the cytosol. 3-Oxopropanoate:NAD+ oxidoreductase (decarboxylating, (EC 1.2.1.18), encoded by AUTOCOMPLETION.
- H2O + D-methylmalonyl-CoA <-> CoA + H+ + Methylmalonate in the cytosol. (S)-Methylmalonyl-CoA hydrolase (EC 3.1.2.17), encoded by AUTOCOMPLETION.

Genes: peg.1074, peg.741, peg.3251, peg.168, peg.1011, peg.1052, AUTOCOMPLETION

Subsystem: Propanoate metabolism